Lactobacillus parafarraginis DSM 18390 = JCM 14109 (Tjmoutinho/Lactobacillus): Riboflavin metabolism
Organism: Lentilactobacillus parafarraginis DSM 18390 = JCM 14109
8 reactions and 8 genes.
The model file names no subsystems; reactions are grouped by the subsystem or pathway that their identifiers have in BiGG, VMH, KEGG or MetaCyc, so a group may be only a fragment of its pathway.

1. D-ribulose 5-phosphate formate-lyase (L-3,4-dihydroxybutan-2-one 4-phosphate-forming), EC 4.1.99.12
   D-Ribulose5-phosphate -> Formate + H+ + 3-4-dihydroxy-2-butanone4-phosphate  (cytosol)
   Genes: 1423786_._4_._peg_._1442 and 1423786_._4_._peg_._1442

2. 5-amino-6-(D-ribitylamino)uracil butanedionetransferase, EC 2.5.1.78
   4--1-D-Ribitylamino-5-aminouracil + 3-4-dihydroxy-2-butanone4-phosphate <-> 2 H2O + Phosphate + H+ + 6-7-Dimethyl-8--1-D-ribityllumazine  (cytosol)
   Genes: 1423786_._4_._peg_._1441

3. 6,7-Dimethyl-8-(1-D-ribityl)lumazine:6,7-dimethyl-8-(1-D-ribityl)lumazine 2,3-butanediyltransferase, EC 2.5.1.9
   H+ + 2 6-7-Dimethyl-8--1-D-ribityllumazine -> Riboflavin + 4--1-D-Ribitylamino-5-aminouracil  (cytosol)
   Genes: 1423786_._4_._peg_._1443

4. ATP:riboflavin 5'-phosphotransferase, EC 2.7.1.26
   ATP + Riboflavin <-> ADP + FMN + H+  (cytosol)
   Genes: (1423786_._4_._peg_._867 or 1423786_._4_._peg_._949 or 1423786_._4_._peg_._950) and (1423786_._4_._peg_._867 or 1423786_._4_._peg_._949 or 1423786_._4_._peg_._950)

5. ATP:FMN adenylyltransferase, EC 2.7.7.2
   ATP + FMN -> PPi + FAD  (cytosol)
   Genes: (1423786_._4_._peg_._867 or 1423786_._4_._peg_._949 or 1423786_._4_._peg_._950) and (1423786_._4_._peg_._867 or 1423786_._4_._peg_._949 or 1423786_._4_._peg_._950)

6. GTP 7,8-8,9-dihydrolase (diphosphate-forming), EC 3.5.4.25
   3 H2O + GTP -> PPi + Formate + 3 H+ + 2,5-Diamino-6-(5'-phosphoribosylamino)-4-pyrimidineone  (cytosol)
   Genes: 1423786_._4_._peg_._1442

7. 2,5-Diamino-6-hydroxy-4-(5-phosphoribosylamino)-pyrimidine 2-aminohydrolase, EC 3.5.4.26
   H2O + H+ + 2,5-Diamino-6-(5'-phosphoribosylamino)-4-pyrimidineone -> NH3 + 5-Amino-6--5-phosphoribosylaminouracil  (cytosol)
   Genes: (1423786_._4_._peg_._1444 and 1423786_._4_._peg_._1444) or 1423786_._4_._peg_._2519

8. 5-amino-6-(5-phosphoribitylamino)uracil:NADP+ 1'-oxidoreductase, EC 1.1.1.193
   NADP + 5-Amino-6--5-phosphoribitylaminouracil <-> NADPH + H+ + 5-Amino-6--5-phosphoribosylaminouracil  (cytosol)
   Genes: 1423786_._4_._peg_._1444 or 1423786_._4_._peg_._1444